# Arginine biosynthesis - Limnohabitans sp. DCL3
KEGG pathway lik00220
Organism: Limnohabitans sp. DCL3 (Prokaryotes > Bacteria > Betaproteobacteria > Limnohabitans)
Genes are placed on KEGG's reference pathway by orthology. The organism may not use every step.
Only part of this genome's gene assignments is listed here.
Class: Metabolism > Amino acid metabolism

Ornithine-ammonia cycle (module M00978, partly present):
1. Ammonia => L-Glutamine. Reaction R00253.
2. L-Glutamine => Carbamoyl phosphate. 2 ATP + L-Glutamine + HCO3- + H2O <=> 2 ADP + Orthophosphate + L-Glutamate + Carbamoyl phosphate (R00575, EC 6.3.5.5). Catalysed by carbamoyl-phosphate synthase large subunit: carB (ACHEXK_05790); carbamoyl-phosphate synthase small subunit: carA (ACHEXK_05785).
3. Carbamoyl phosphate => L-Citrulline. Carbamoyl phosphate + L-Ornithine <=> Orthophosphate + L-Citrulline (R01398, EC 2.1.3.3). Catalysed by ornithine carbamoyltransferase: argF (ACHEXK_03560).
4. L-Citrulline => N-(L-Arginino)succinate. ATP + L-Citrulline + L-Aspartate <=> AMP + Diphosphate + N-(L-Arginino)succinate (R01954, EC 6.3.4.5). Catalysed by argininosuccinate synthase: argG (ACHEXK_09725).
5. N-(L-Arginino)succinate => L-Arginine. Reaction R01086.
6. L-Arginine => CO2 + Ammonia. Reaction R13308.

Further reactions:
- L-Glutamate => N-Acetyl-L-glutamate. Acetyl-CoA + L-Glutamate <=> CoA + N-Acetyl-L-glutamate (R00259, EC 2.3.1.1). Catalysed by amino-acid N-acetyltransferase: argA (ACHEXK_08530).
- N-Acetyl-L-glutamate => N-Acetyl-L-glutamate 5-phosphate. ATP + N-Acetyl-L-glutamate <=> ADP + N-Acetyl-L-glutamate 5-phosphate (R02649, EC 2.7.2.8). Catalysed by acetylglutamate kinase: argB (ACHEXK_01195).
- L-Glutamine => Ammonia. L-Glutamine + H2O <=> L-Glutamate + Ammonia (R00256, EC 6.3.5.5). Catalysed by carbamoyl-phosphate synthase large subunit: carB; carbamoyl-phosphate synthase small subunit: carA.
- Urea => Ammonia + HCO3-. Urea + 2 H2O <=> HCO3- + 2 Ammonia (R13420, EC 3.5.1.5). Catalysed by urease subunit alpha: ureC (ACHEXK_10800).
